Lactobacillus salivarius strain KLA001 (Tjmoutinho/Lactobacillus): Fatty Acid Degradation
Organism: Ligilactobacillus salivarius
3 reactions and 4 genes.
The model file names no subsystems; reactions are grouped by the subsystem or pathway that their identifiers have in BiGG, VMH, KEGG or MetaCyc, so a group may be only a fragment of its pathway.

reaction | equation | compartment | EC | gene rule | PMID
(S)-3-Hydroxybutanoyl-CoA:NAD+ oxidoreductase | NAD + (S)-3-Hydroxybutyryl-CoA <-> NADH + H+ + Acetoacetyl-CoA | cytosol | 1.1.1.211, 1.1.1.35 | 1624__SBML_DOTfSBML_DOT__peg_._544 or 1624__SBML_DOTfSBML_DOT__peg_._544 | -
primary_alcohol:NAD+ oxidoreductase | NAD + 1-Alcohol <-> NADH + H+ + RCHO | cytosol | 1.1.1.1, 1.1.1.71 | 1624__SBML_DOTfSBML_DOT__peg_._1024 or 1624__SBML_DOTfSBML_DOT__peg_._1894 or 1624__SBML_DOTfSBML_DOT__peg_._2247 | -
Acetyl-CoA:acetyl-CoA C-acetyltransferase | 2 Acetyl-CoA -> CoA + Acetoacetyl-CoA | cytosol | 2.3.1.9 | - | -

Genes: 1624__SBML_DOTfSBML_DOT__peg_._544, 1624__SBML_DOTfSBML_DOT__peg_._1024, 1624__SBML_DOTfSBML_DOT__peg_._1894, 1624__SBML_DOTfSBML_DOT__peg_._2247